# Glutathione metabolism - Dehalococcoides mccartyi DCMB5
KEGG pathway dmd00480
Organism: Dehalococcoides mccartyi DCMB5 (Prokaryotes > Bacteria > Chloroflexota > Dehalococcoides)
Derived from the reference map by orthology, which does not show that the pathway is active here.
Class: Metabolism > Metabolism of other amino acids

[Reactions]
Cys-Gly => Glycine + L-Cysteine. Cys-Gly + H2O <=> L-Cysteine + Glycine (R00899, EC 3.4.11.1). Catalysed by leucyl aminopeptidase: pepA (dcmb_967).
R-S-Cysteinylglycine => S-Substituted L-cysteine + Glycine. R-S-Cysteinylglycine + H2O <=> S-Substituted L-cysteine + Glycine (R04951, EC 3.4.11.1). Catalysed by leucyl aminopeptidase: pepA.
